Exchange and demand reactions in an organism or community that the file does not name
Subsystem of bin_13_unicycler (gzampieri/coco_paper), a genome-scale metabolic model of an organism or community that the file does not name. It holds 149 reactions.

Boundary reactions, extracellular space, both ways: (S)-Propane-1,2-diol; D-Glucose; H2O; H+; 2 Hydroxymethyl phenol; 2-Phosphoglycolate; L-Leucine; 3-Methylbutanoic acid; 3-Oxoadipate; L-alanine-D-glutamate-meso-2,6-diaminoheptanedioate; 4-Aminobenzoate; L-Alanine; Chloride; L-alanine-D-glutamate-meso-2,6-diaminoheptanedioate-D-alanine; 5-Methylthio-D-ribose; 6-Phospho-D-gluconate; L-Arabinose; 4-Aminobutanoate; Acetaldehyde; N-Acetyl-D-glucosamine; Acetate; Choline; N-Acetyl-D-mannosamine; Phosphate; Riboflavin; R Acetoin; Ammonium; Adenine; D-Alanyl-D-alanine; D-Alanine; L-Glutamine; L-Threonine; L-Arginine; Cys-Gly; N-Acetyl-D-glucosamine(anhydrous)N-Acetylmuramic acid; D Arabinose; Fe3+; Arbutin; L-Lysine; Ornithine; L-Aspartate; Potassium; L-Proline; Beta-Alanine; Cellobiose; Methanol; Butyrate (n-C4:0); Benzoate; Calcium; 1,5-Diaminopentane; Choline sulfate; Magnesium; Mn2+; Co2+; Zinc; Succinate; Formate; CO2; Coenzyme A; Cu2+; Cu+; O2; L-Cystathionine; L-Glutamate; Decanoate (n-C10:0); Deoxyribose; Ethanesulfonate; Ethanol; H2; Fe2+; Enterochelin; Fe-enterobactin; D-Fructose; L-Fucose; Sn-Glycero-3-phosphocholine; Glycerophosphoserine; D-Galactose; L-Galactonate; Galactitol; D-Glucosamine; Reduced glutathione; D-Glucuronate; Beta-1,3/1,4-glucan (Barley, n=6, Glc beta1->3,4 Glc); Beta-1,3/1,4-glucan (Barley, n=4, Glc beta1->3,4 Glc); Glycerol 3-phosphate; Glycine betaine; Glycerol; Guanine; Hydrogen sulfide; Protoheme; L-Histidine; 4-Hydroxyphenylacetate; Hydroquinone; Hypoxanthine; Indole 3 acetaldehyde; L-Isoleucine; Myo-Inositol; Alpha L Arabinan; Lactose; Laminaribiose; Laminarin (n=30 repeat units, beta -1,3 glc); Maltoheptaose; D-Mannose; Two linked disacharide pentapeptide murein units (uncrosslinked, middle of chain); Two disacharide linked murein units, pentapeptide crosslinked tetrapeptide (A2pm->D-ala) (middle of chain); Two disacharide linked murein units, pentapeptide corsslinked tripeptide (A2pm->A2pm) (middle of chain); Three linked disacharide pentapeptide murein units (uncrosslinked, middle of chain); Three disacharide linked murein units (pentapeptide crosslinked tetrapeptide (A2pm->D-ala) tetrapeptide corsslinked tetrapeptide (A2pm->D-ala)) (middle of chain); Two disacharide linked murein units, tetrapeptide corsslinked tetrapeptide (A2pm->D-ala) (middle of chain); Three disacharide linked murein units (tetrapeptide crosslinked tetrapeptide (A2pm->D-ala) & tetrapeptide corsslinked tetrapeptide (A2pm->D-ala)) (middle of chain); Two linked disacharide pentapeptide and tetrapeptide murein units (uncrosslinked, middle of chain); Two linked disacharide tetrapeptide murein units (uncrosslinked, middle of chain); Two linked disacharide tetrapeptide and tripeptide murein units (uncrosslinked, middle of chain); Two linked disacharide pentapeptide and tripeptide murein units (uncrosslinked, middle of chain); Melibiose; L-Methionine; D-Mannitol; Undecaprenyl-diphospho-N-acetylmuramoyl-(N-acetylglucosamine)-L-ala-D-glu-meso-2,6-diaminopimeloyl-D-ala-D-ala; Undecaprenyl diphosphate; Nicotinate; Nitrite; Nitrate; Nitric oxide; Octanoate (n-C8:0); Phenylacetic acid; Propionate (n-C3:0); Putrescine; Pyruvate; Sulfate; L-Valine; Spermidine; Urea; D-Ribose; Salmochelin-S4-Fe-III; Salmochelin-S4; Salicin; D-Sorbitol; Sulfur; Thiamin; Toluene; Trehalose; Undecaprenyl phosphate; Uracil; Xylan (4 backbone units, 1 glcur side chain); Xylotriose; D-Xylose; Xylobiose.
Boundary reactions, cytosol, leaves the system: 5'-deoxyribose; Lipoate (protein bound).